Cardiolipin Biosynthesis CL(16:0/18:1(11Z)/16:1(9Z)/18:1(9Z)) (SMP0068607, PW069620)

Organism: Mus musculus
Category: Metabolite Pathway / Metabolic
Propagated by homology from SMP0027158

Description:
Cardiolipin (CL) is an important component of the inner mitochondrial membrane where it constitutes about 20% of the total lipid composition. It is essential for the optimal function of numerous enzymes that are involved in mitochondrial energy metabolism (Wikipedia). Cardiolipin biosynthesis occurs mainly in the mitochondria, but there also exists an alternative synthesis route for CDP-diacylglycerol that takes place in the endoplasmic reticulum. This second route may supplement this pathway. All membrane-localized enzymes are coloured dark green in the image. First, dihydroxyacetone phosphate (or glycerone phosphate) from glycolysis is used by the cytosolic enzyme glycerol-3-phosphate dehydrogenase [NAD(+)] to synthesize sn-glycerol 3-phosphate. Second, the mitochondrial outer membrane enzyme glycerol-3-phosphate acyltransferase esterifies an acyl-group to the sn-1 position of sn-glycerol 3-phosphate to form 1-acyl-sn-glycerol 3-phosphate (lysophosphatidic acid or LPA). Third, the enzyme 1-acyl-sn-glycerol-3-phosphate acyltransferase converts LPA into phosphatidic acid (PA or 1,2-diacyl-sn-glycerol 3-phosphate) by esterifying an acyl-group to the sn-2 position of the glycerol backbone. PA is then transferred to the inner mitochondrial membrane to continue cardiolipin synthesis. Fourth, magnesium-dependent phosphatidate cytidylyltransferase catalyzes the conversion of PA into CDP-diacylglycerol. Fifth, CDP-diacylglycerol--glycerol-3-phosphate 3-phosphatidyltransferase synthesizes phosphatidylglycerophosphate (PGP). Sixth, phosphatidylglycerophosphatase and protein-tyrosine phosphatase dephosphorylates PGP to form phosphatidylglycerol (PG). Last, cardiolipin synthase catalyzes the synthesis of cardiolipin by transferring a phosphatidyl group from a second CDP-diacylglycerol to PG. It requires a divalent metal cation cofactor.

Steps:
1. NADH + Dihydroxyacetone phosphate + Hydrogen Ion => NAD + Glycerol 3-phosphate; catalyst: Glycerol-3-phosphate dehydrogenase [NAD(+)], cytoplasmic (Gpd1)
2. Palmityl-CoA + Glycerol 3-phosphate => Coenzyme A + LPA(16:0/0:0); catalyst: Glycerol-3-phosphate acyltransferase 1, mitochondrial (Gpam)
3. LPA(16:0/0:0) + cis-Vaccenoyl-CoA => Coenzyme A + PA(16:0/18:1(11Z)); catalyst: 1-acyl-sn-glycerol-3-phosphate acyltransferase epsilon (Agpat5)
4. Transport: PA(16:0/18:1(11Z)) [Mitochondrial Outer Membrane] => PA(16:0/18:1(11Z)) [Mitochondrial Inner Membrane]
5. Cytidine triphosphate + PA(16:0/18:1(11Z)) => CDP-DG(16:0/18:1(11Z)) + Pyrophosphate; catalyst: Phosphatidate cytidylyltransferase 2 (Cds2); EC 2.7.7.41
6. CDP-DG(16:0/18:1(11Z)) + Glycerol 3-phosphate => Cytidine monophosphate + PGP(16:0/18:1(11Z)); catalyst: CDP-diacylglycerol--glycerol-3-phosphate 3-phosphatidyltransferase, mitochondrial (Pgs1); EC 2.7.8.5
7. Water + PGP(16:0/18:1(11Z)) => PG(16:0/18:1(11Z)) + Phosphate; catalyst: Phosphatidylglycerophosphatase and protein-tyrosine phosphatase 1 (Ptpmt1)
8. PG(16:0/18:1(11Z)) + CDP-DG(16:1(9Z)/18:1(9Z)) => Cytidine monophosphate + CL(16:0/18:1(11Z)/16:1(9Z)/18:1(9Z)); catalyst: Cardiolipin synthase (CMP-forming) (Crls1)

Linked pathways:
Glycolysis via Dihydroxyacetone phosphate

Proteins:
Glycerol-3-phosphate acyltransferase 1, mitochondrial (Gpam, Q61586); Phosphatidylglycerophosphatase and protein-tyrosine phosphatase 1 (Ptpmt1, Q66GT5); CDP-diacylglycerol--glycerol-3-phosphate 3-phosphatidyltransferase, mitochondrial (Pgs1, Q8BHF7); Phosphatidate cytidylyltransferase 2 (Cds2, Q99L43); 1-acyl-sn-glycerol-3-phosphate acyltransferase epsilon (Agpat5, Q9D1E8); Cardiolipin synthase (CMP-forming) (Crls1, Q80ZM8); Glycerol-3-phosphate dehydrogenase [NAD(+)], cytoplasmic (Gpd1, P13707)

Metabolites:
CDP-DG(16:0/18:1(11Z)); CDP-DG(16:1(9Z)/18:1(9Z)); CL(16:0/18:1(11Z)/16:1(9Z)/18:1(9Z)); Coenzyme A; Cytidine monophosphate; Cytidine triphosphate; Dihydroxyacetone phosphate; Glycerol 3-phosphate; Hydrogen Ion; LPA(16:0/0:0); NAD; NADH; PA(16:0/18:1(11Z)); PG(16:0/18:1(11Z)); PGP(16:0/18:1(11Z)); Palmityl-CoA; Phosphate; Pyrophosphate; Water; cis-Vaccenoyl-CoA

References:
PMID 22409430